1338035.3 (emmamglass/PATHGENN): Exchange and demand reactions
Organism: Campylobacter jejuni 32488
46 reactions.

Boundary reactions, cytosol, both ways: Sulfate; 2-Oxoglutarate; Oxaloacetate; N2; Tetrathionate; Oxalosuccinate.

Boundary reactions, extracellular, both ways: L-Leucine; Phosphate; L-Tyrosine; Cytosine; Mn2+; L-Arginine; L-Lysine; PAN; L-Isoleucine; K+; L-Threonine; Riboflavin; Co2+; Ca2+; Nicotinamide; L-Histidine; HYXN; Pyridoxol; L-Cysteine; Folate; H2O; BIOT; Na+; L-Methionine; L-Valine; Cl-; L-Tryptophan; Mg; Fe2+; L-Alanine; L-Asparagine; L-Aspartate; L-Glutamine; L-Glutamate; Glycine; L-Phenylalanine; L-Proline; L-Serine; D-Glucose.

Boundary reactions, cytosol, leaves the system: Biomass.